One subsystem of Gut microbiome atlas model msp_0329, a genome-scale metabolic model of Clostridium butyricum (metagenomic species pangenome msp_0329): 6 reactions.
The model file names no subsystems; reactions are grouped by the subsystem or pathway that their identifiers have in BiGG, VMH, KEGG or MetaCyc, so a group may be only a fragment of its pathway.

reaction | equation | compartment | EC | gene rule | PMID
Chloroacetaldehyde:NAD+ oxidoreductase | H2O + NAD + 2-Chloroethanal -> NADH + 2 H+ + Chloroacetic acid | cytosol | 1.2.1.3 | - | -
rxn06926 | H2O + ATP + H+ + Ethyne + Reducedferredoxin <-> ADP + Phosphate + Ethylene + Oxidizedferredoxin | cytosol | 1.18.6.1 | - | -
trans-3-Chloro-2-propene-1-ol:NAD+ oxidoreductase | NAD + trans-3-Chloro-2-propene-1-ol <-> NADH + H+ + 3-Chloroallyl aldehyde | cytosol | 1.1.1.1 | - | -
rxn03552 | H2O + 3-Chloroallyl aldehyde -> 3 H+ + trans-3-Chloroacrylic acid | cytosol | 1.2.1.3 | - | -
cis-3-Chloro-2-propene-1-ol:NAD+ oxidoreductase | NAD + cis-3-Chloro-2-propene-1-ol <-> NADH + H+ + cis-3-Chloroallyl aldehyde | cytosol | 1.1.1.1 | - | -
rxn06890 | H2O + cis-3-Chloroallyl aldehyde -> 3 H+ + cis-3-Chloroacrylic acid | cytosol | 1.2.1.3 | - | -

Subsystem: Chloroalkane and chloroalkene degradation